L_acidophilus (behzadk/ParaGEM): Exchange and demand reactions
Organism: an organism or community that the file does not name
134 reactions.

Boundary reactions, extracellular space, both ways: (S)-Propane-1,2-diol; D-Glucose; H2O; 2',3'-Cyclic AMP; 2',3'-Cyclic CMP; 2',3'-Cyclic GMP; 2',3'-Cyclic UMP; H+; 2 Hydroxymethyl phenol; 2-Oxobutanoate; L-Leucine; 3-Oxoadipate; 4-Aminobenzoate; L-Alanine; Chloride; L-alanine-D-glutamate-meso-2,6-diaminoheptanedioate-D-alanine; Dextrin; L Arabinitol; 4-Aminobutanoate; Acetaldehyde; Acetate; N-Acetylmuramate; Phosphate; Riboflavin; Ammonium; Agmatine; 2-Oxoglutarate; L-Malate; D-Alanyl-D-alanine; D-Alanine; L-Glutamine; Glycine; L-Serine; L-Arginine; Cys-Gly; Maltose; Maltotriose; N-Acetyl-D-glucosamine(anhydrous)N-Acetylmuramic acid; Fe3+; Arbutin; L-Lysine; Ornithine; L-Phenylalanine; Potassium; Beta-Alanine; Cellobiose; Methanol; Alpha Methyl D glucoside; Beta Methylglucoside; Butyrate (n-C4:0); Benzoate; Calcium; Cellulose (n=6 repeating units); Choline sulfate; Citrate; Magnesium; Mn2+; Co2+; Zinc; CO2; Coenzyme A; Cu2+; O2; L-Glutamate; D-Lactate; Deoxyribose; D-Serine; Hexadecanoate (n-C16:0); Octadecanoate (n-C18:0); Ethanolamine; D-Fructose 6-phosphate; Fe2+; Enterochelin; Fe-enterobactin; Folate; D-Fructose; D-Galactose; Galactitol; D-Gluconate; D Gluconate; D-Glutamate; Glycerol 3-phosphate; D-Glyceraldehyde; Glycine betaine; Glycerol; Guanosine; Guanine; Hydrogen sulfide; L-Histidine; Hydroquinone; Hypoxanthine; Isobutyrate; Indole 3 acetaldehyde; L-Isoleucine; Lactose; Maltohexaose; Maltotetraose; D-Mannose; Two linked disacharide pentapeptide murein units (uncrosslinked, middle of chain); Two disacharide linked murein units, pentapeptide crosslinked tetrapeptide (A2pm->D-ala) (middle of chain); Two disacharide linked murein units, pentapeptide corsslinked tripeptide (A2pm->A2pm) (middle of chain); Three linked disacharide pentapeptide murein units (uncrosslinked, middle of chain); Three disacharide linked murein units (pentapeptide crosslinked tetrapeptide (A2pm->D-ala) tetrapeptide corsslinked tetrapeptide (A2pm->D-ala)) (middle of chain); Melibiose; L-Methionine; S-Methyl-L-methionine; Undecaprenyl-diphospho-N-acetylmuramoyl-(N-acetylglucosamine)-L-ala-D-glu-meso-2,6-diaminopimeloyl-D-ala-D-ala; Undecaprenyl diphosphate; NMN; (R)-Pantothenate; Putrescine; Pullulan (n=1200 repeat units, alpha-1,4 and alph-1,6 bounds); Sulfate; Urate; L-Tryptophan; L-Tyrosine; L-Valine; Raffinose; Spermidine; Urea; D-Ribose; Salmochelin-S4-Fe-III; Salmochelin-S4; Salicin; D-Sorbitol; Sulfur; Sucrose; Sulfoacetate; Trehalose; Tetradecenoate (n-C14:1); Uracil; Xanthine.

Boundary reactions, cytosol, leaves the system: 4-Hydroxy-benzyl alcohol; (2R,4S)-2-methyl-2,3,3,4-tetrahydroxytetrahydrofuran.